AGORA2 Escherichia coli KTE81: Purine catabolism
Organism: Escherichia coli KTE81
17 reactions and 24 genes.

1. 5aizc decarboxylase, EC 4.1.1.21
   5-amino-1-(5-phospho-D-ribosyl)imidazole-4-carboxylate + H+ -> 5-amino-1-(5-phospho-D-ribosyl)imidazole + CO2  (cytosol)
   Genes: (A1UY_RS15995 and A1UY_RS15990) or A1UY_RS15995 or A1UY_RS15990

2. 5-Hydroxyisourate amidohydrolase
   5-Hydroxyisourate + H2O <-> 5-Hydroxy-2-oxo-4-ureido-2,5-dihydro-1H-imidazole-5-carboxylate + H+  (cytosol)
   Genes: WP_000126534.1 or A1UY_RS13535

3. Adenosine Deaminase, EC 3.5.4.4
   Adenosine + H2O + H+ -> Inosine + Ammonium  (cytosol)
   Genes: WP_000567490.1 or A1UY_RS11070

4. Purine-Nucleoside Phosphorylase (Inosine), EC 2.4.2.1, 2.4.2.15
   Inosine + phosphate <-> Hypoxanthine + alpha-D-Ribose 1-phosphate  (cytosol)
   Genes: A1UY_RS18625 or A1UY_RS07270 or (WP_000224879.1 or WP_000084573.1)

5. Purine-Nucleoside Phosphorylase (Deoxyinosine), EC 2.4.2.1, 2.4.2.4
   Deoxyinosine + phosphate <-> 2-Deoxy-D-ribose 1-phosphate + Hypoxanthine  (cytosol)
   Genes: A1UY_RS18625 or A1UY_RS07270 or (WP_000224879.1 or WP_000084573.1)

6. Purine-Nucleoside Phosphorylase (Deoxyadenosine), EC 2.4.2.1
   2-deoxyadenosine + phosphate <-> 2-Deoxy-D-ribose 1-phosphate + Adenine  (cytosol)
   Genes: A1UY_RS18625 or A1UY_RS07270 or (WP_000084573.1 or WP_000224879.1)

7. Purine-Nucleoside Phosphorylase (Deoxyguanosine), EC 2.4.2.1, 2.4.2.4
   Deoxyguanosine + phosphate <-> 2-Deoxy-D-ribose 1-phosphate + Guanine  (cytosol)
   Genes: A1UY_RS18625 or A1UY_RS07270 or (WP_000084573.1 or WP_000224879.1)

8. Guanine Deaminase, EC 3.5.4.3
   Guanine + H2O + H+ -> Ammonium + Xanthine  (cytosol)
   Genes: (WP_001336279.1 or A1UY_RS04995) or (A1UY_RS11070 or WP_000567490.1)

9. Xanthine phosphoribosyltransferase, reversible, EC 2.4.2.22, 2.4.2.8
   Diphosphate + Xanthosine 5-phosphate <-> 5-Phospho-alpha-D-ribose 1-diphosphate + Xanthine  (cytosol)
   Genes: A1UY_RS17950 or A1UY_RS17125 or WP_001291990.1

10. Xanthine:NAD+ Oxidoreductase, EC 1.17.1.4
   H2O + NAD+ + Xanthine -> H+ + NADH + Urate  (cytosol)
   Genes: A1UY_RS17075 or (A1UY_RS05075 and A1UY_RS05070 and A1UY_RS05080)

11. Purine-Nucleoside Phosphorylase (Guanosine), EC 2.4.2.1, 2.4.2.15
   Guanosine + phosphate <-> Guanine + alpha-D-Ribose 1-phosphate  (cytosol)
   Genes: A1UY_RS18625 or A1UY_RS07270 or (WP_000084573.1 or WP_000224879.1)

12. Purine nucleoside:orthophosphate ribosyltransferase
   Nebularine + phosphate <-> Purine + alpha-D-Ribose 1-phosphate  (cytosol)
   Genes: WP_000084573.1 or WP_000224879.1

13. adenosine hydrolase, EC 3.2.2.8
   Adenosine + H2O -> Adenine + D-ribose  (cytosol)
   Genes: A1UY_RS08380 or A1UY_RS18405

14. allantoinase, EC 3.5.2.5
   Allantoin + H2O -> allantoate + H+  (cytosol)
   Genes: A1UY_RS16045

15. 5-Nucleotidase (IMP), EC 3.1.3.5, 3.1.3.99
   H2O + IMP -> Inosine + phosphate  (cytosol)
   Genes: A1UY_RS16195

16. ureidoglycolate dehydrogenase, EC 1.1.1.154
   NAD+ + (-)-Ureidoglycolate -> H+ + NADH + Oxalureate  (cytosol)
   Genes: A1UY_RS16020 or A1UY_RS16020

17. (S)-urdglyc[c]:nad[c]P+ oxidoreductase, EC 1.1.1.154
   NADP+ + (-)-Ureidoglycolate <-> H+ + NADPH + Oxalureate  (cytosol)
   Genes: A1UY_RS16020 or A1UY_RS16020